A KEGG organism pathway
Organism: Stenotrophomonas rhizophila (Prokaryotes > Bacteria > other Gammaproteobacteria > Stenotrophomonas)
Projected from a reference pathway through KEGG orthologs, so not all of it need apply to this organism.

Reaction sequence 1
1. Pyruvate => (S)-2-Acetolactate. (S)-2-Acetolactate + CO2 <=> 2 Pyruvate (R00226, EC 2.2.1.6). Catalysed by acetolactate synthase I/II/III large subunit: BAY15_2057, BAY15_3069; acetolactate synthase II small subunit: BAY15_3070.
2. (S)-2-Acetolactate <=> 3-Hydroxy-3-methyl-2-oxobutanoic acid (R05071, EC 1.1.1.86). Catalysed by ketol-acid reductoisomerase: BAY15_3068.
3. 3-Hydroxy-3-methyl-2-oxobutanoic acid => (R)-2,3-Dihydroxy-3-methylbutanoate. (R)-2,3-Dihydroxy-3-methylbutanoate + NADP+ <=> 3-Hydroxy-3-methyl-2-oxobutanoic acid + NADPH + H+ (R04440, EC 1.1.1.86). Catalysed by ketol-acid reductoisomerase: BAY15_3068.
Alternative to steps 2-3: (S)-2-Acetolactate => (R)-2,3-Dihydroxy-3-methylbutanoate. (R)-2,3-Dihydroxy-3-methylbutanoate + NADP+ <=> (S)-2-Acetolactate + NADPH + H+ (R04439, EC 1.1.1.86). Catalysed by ketol-acid reductoisomerase: BAY15_3068.
4. (R)-2,3-Dihydroxy-3-methylbutanoate => 3-Methyl-2-oxobutanoic acid. (R)-2,3-Dihydroxy-3-methylbutanoate <=> 3-Methyl-2-oxobutanoic acid + H2O (R04441, EC 4.2.1.9). Catalysed by dihydroxy-acid dehydratase: BAY15_3563.
5. 3-Methyl-2-oxobutanoic acid <=> L-Valine. L-Valine + 2-Oxoglutarate <=> 3-Methyl-2-oxobutanoic acid + L-Glutamate (R01214, EC 2.6.1.42). Catalysed by branched-chain amino acid aminotransferase: BAY15_0892.
6. New starting compound: 2-Oxobutanoate => (S)-2-Aceto-2-hydroxybutanoate. Pyruvate + 2-Oxobutanoate <=> (S)-2-Aceto-2-hydroxybutanoate + CO2 (R08648, EC 2.2.1.6). Catalysed by acetolactate synthase I/II/III large subunit: BAY15_2057, BAY15_3069; acetolactate synthase II small subunit: BAY15_3070.
7. (S)-2-Aceto-2-hydroxybutanoate <=> (R)-3-Hydroxy-3-methyl-2-oxopentanoate (R05069, EC 1.1.1.86). Catalysed by ketol-acid reductoisomerase: BAY15_3068.
8. (R)-3-Hydroxy-3-methyl-2-oxopentanoate => (R)-2,3-Dihydroxy-3-methylpentanoate. (R)-2,3-Dihydroxy-3-methylpentanoate + NADP+ <=> (R)-3-Hydroxy-3-methyl-2-oxopentanoate + NADPH + H+ (R05068, EC 1.1.1.86). Catalysed by ketol-acid reductoisomerase: BAY15_3068.
9. (R)-2,3-Dihydroxy-3-methylpentanoate => (S)-3-Methyl-2-oxopentanoic acid. (R)-2,3-Dihydroxy-3-methylpentanoate <=> (S)-3-Methyl-2-oxopentanoic acid + H2O (R05070, EC 4.2.1.9). Catalysed by dihydroxy-acid dehydratase: BAY15_3563.
10. (S)-3-Methyl-2-oxopentanoic acid <=> L-Isoleucine. L-Isoleucine + 2-Oxoglutarate <=> (S)-3-Methyl-2-oxopentanoic acid + L-Glutamate (R02199, EC 2.6.1.42). Catalysed by branched-chain amino acid aminotransferase: BAY15_0892.

Reaction sequence 2
1. L-Aspartate => 4-Phospho-L-aspartate. ATP + L-Aspartate <=> ADP + 4-Phospho-L-aspartate (R00480, EC 2.7.2.4). Catalysed by bifunctional aspartokinase / homoserine dehydrogenase 1: BAY15_1743; bifunctional diaminopimelate decarboxylase / aspartate kinase: BAY15_1163.
2. 4-Phospho-L-aspartate => L-Aspartate 4-semialdehyde. L-Aspartate 4-semialdehyde + Orthophosphate + NADP+ <=> 4-Phospho-L-aspartate + NADPH + H+ (R02291, EC 1.2.1.11). Catalysed by aspartate-semialdehyde dehydrogenase: BAY15_2599.
3. L-Aspartate 4-semialdehyde => (2S,4S)-4-Hydroxy-2,3,4,5-tetrahydrodipicolinate. L-Aspartate 4-semialdehyde + Pyruvate <=> (2S,4S)-4-Hydroxy-2,3,4,5-tetrahydrodipicolinate + H2O (R10147, EC 4.3.3.7). Catalysed by 4-hydroxy-tetrahydrodipicolinate synthase: BAY15_1574.
4. (2S,4S)-4-Hydroxy-2,3,4,5-tetrahydrodipicolinate => 2,3,4,5-Tetrahydrodipicolinate. 2,3,4,5-Tetrahydrodipicolinate + NAD+ + H2O <=> (2S,4S)-4-Hydroxy-2,3,4,5-tetrahydrodipicolinate + NADH + H+ (R04198, EC 1.17.1.8). Catalysed by 4-hydroxy-tetrahydrodipicolinate reductase: BAY15_1787. Alternatively: 2,3,4,5-Tetrahydrodipicolinate + NADP+ + H2O <=> (2S,4S)-4-Hydroxy-2,3,4,5-tetrahydrodipicolinate + NADPH + H+ (R04199, EC 1.17.1.8). Catalysed by 4-hydroxy-tetrahydrodipicolinate reductase: BAY15_1787.
5. 2,3,4,5-Tetrahydrodipicolinate => N-Succinyl-2-L-amino-6-oxoheptanedioate. Succinyl-CoA + 2,3,4,5-Tetrahydrodipicolinate + H2O <=> CoA + N-Succinyl-2-L-amino-6-oxoheptanedioate (R04365, EC 2.3.1.117). Catalysed by 2,3,4,5-tetrahydropyridine-2,6-dicarboxylate N-succinyltransferase: BAY15_1396.
6. N-Succinyl-2-L-amino-6-oxoheptanedioate => N-Succinyl-LL-2,6-diaminoheptanedioate. N-Succinyl-LL-2,6-diaminoheptanedioate + 2-Oxoglutarate <=> N-Succinyl-2-L-amino-6-oxoheptanedioate + L-Glutamate (R04475, EC 2.6.1.17). Catalysed by acetylornithine/N-succinyldiaminopimelate aminotransferase: BAY15_3037.
7. N-Succinyl-LL-2,6-diaminoheptanedioate => LL-2,6-Diaminoheptanedioate. N-Succinyl-LL-2,6-diaminoheptanedioate + H2O <=> Succinate + LL-2,6-Diaminoheptanedioate (R02734, EC 3.5.1.18). Catalysed by succinyl-diaminopimelate desuccinylase: BAY15_1399.
8. LL-2,6-Diaminoheptanedioate <=> meso-2,6-Diaminoheptanedioate (R02735, EC 5.1.1.7). Catalysed by diaminopimelate epimerase: BAY15_3222.
9. meso-2,6-Diaminoheptanedioate => L-Lysine. meso-2,6-Diaminoheptanedioate <=> L-Lysine + CO2 (R00451, EC 4.1.1.20). Catalysed by bifunctional diaminopimelate decarboxylase / aspartate kinase: BAY15_1163.

Reaction sequence 3
1. 5-Phospho-alpha-D-ribose 1-diphosphate => 1-(5-Phospho-D-ribosyl)-ATP. 1-(5-Phospho-D-ribosyl)-ATP + Diphosphate <=> ATP + 5-Phospho-alpha-D-ribose 1-diphosphate (R01071, EC 2.4.2.17). Catalysed by ATP phosphoribosyltransferase: BAY15_1749.
2. 1-(5-Phospho-D-ribosyl)-ATP => Phosphoribosyl-AMP. 1-(5-Phospho-D-ribosyl)-ATP + H2O <=> Phosphoribosyl-AMP + Diphosphate (R04035, EC 3.6.1.31). Catalysed by phosphoribosyl-AMP cyclohydrolase / phosphoribosyl-ATP pyrophosphohydrolase: BAY15_1756.
3. Phosphoribosyl-AMP => 5-(5-Phospho-D-ribosylaminoformimino)-1-(5-phosphoribosyl)-imidazole-4-carboxamide. Phosphoribosyl-AMP + H2O <=> 5-(5-Phospho-D-ribosylaminoformimino)-1-(5-phosphoribosyl)-imidazole-4-carboxamide (R04037, EC 3.5.4.19). Catalysed by phosphoribosyl-AMP cyclohydrolase / phosphoribosyl-ATP pyrophosphohydrolase: BAY15_1756.
4. 5-(5-Phospho-D-ribosylaminoformimino)-1-(5-phosphoribosyl)-imidazole-4-carboxamide <=> N-(5'-Phospho-D-1'-ribulosylformimino)-5-amino-1-(5''-phospho-D-ribosyl)-4-imidazolecarboxamide (R04640, EC 5.3.1.16). Catalysed by phosphoribosylformimino-5-aminoimidazole carboxamide ribotide isomerase: BAY15_1754.
5. N-(5'-Phospho-D-1'-ribulosylformimino)-5-amino-1-(5''-phospho-D-ribosyl)-4-imidazolecarboxamide => D-erythro-1-(Imidazol-4-yl)glycerol 3-phosphate. N-(5'-Phospho-D-1'-ribulosylformimino)-5-amino-1-(5''-phospho-D-ribosyl)-4-imidazolecarboxamide + L-Glutamine <=> D-erythro-1-(Imidazol-4-yl)glycerol 3-phosphate + 1-(5'-Phosphoribosyl)-5-amino-4-imidazolecarboxamide + L-Glutamate (R04558, EC 4.3.2.10). Catalysed by imidazole glycerol-phosphate synthase subunit HisF: BAY15_1755; imidazole glycerol-phosphate synthase subunit HisH: BAY15_1753.
6. D-erythro-1-(Imidazol-4-yl)glycerol 3-phosphate => 3-(Imidazol-4-yl)-2-oxopropyl phosphate. D-erythro-1-(Imidazol-4-yl)glycerol 3-phosphate <=> 3-(Imidazol-4-yl)-2-oxopropyl phosphate + H2O (R03457, EC 4.2.1.19). Catalysed by imidazoleglycerol-phosphate dehydratase / histidinol-phosphatase: BAY15_1752.
7. 3-(Imidazol-4-yl)-2-oxopropyl phosphate => L-Histidinol phosphate. L-Histidinol phosphate + 2-Oxoglutarate <=> 3-(Imidazol-4-yl)-2-oxopropyl phosphate + L-Glutamate (R03243, EC 2.6.1.9). Catalysed by histidinol-phosphate aminotransferase: BAY15_1751, BAY15_2332.
8. L-Histidinol phosphate => L-Histidinol. L-Histidinol phosphate + H2O <=> L-Histidinol + Orthophosphate (R03013, EC 3.1.3.15). Catalysed by imidazoleglycerol-phosphate dehydratase / histidinol-phosphatase: BAY15_1752.
9. L-Histidinol => L-Histidinal. L-Histidinol + NAD+ <=> L-Histidinal + NADH + H+ (R03012, EC 1.1.1.23). Catalysed by histidinol dehydrogenase: BAY15_1750.
10. L-Histidinal => L-Histidine. L-Histidinal + H2O + NAD+ <=> L-Histidine + NADH + H+ (R01163, EC 1.1.1.23). Catalysed by histidinol dehydrogenase: BAY15_1750.

Reaction sequence 4
1. L-Glutamate => N-Acetyl-L-glutamate. Acetyl-CoA + L-Glutamate <=> CoA + N-Acetyl-L-glutamate (R00259, EC 2.3.1.1). Catalysed by bifunctional N-acetylglutamate synthase/kinase: BAY15_2469.
2. N-Acetyl-L-glutamate => N-Acetyl-L-glutamate 5-phosphate. ATP + N-Acetyl-L-glutamate <=> ADP + N-Acetyl-L-glutamate 5-phosphate (R02649, EC 2.7.2.8). Catalysed by bifunctional N-acetylglutamate synthase/kinase: BAY15_2469.
3. N-Acetyl-L-glutamate 5-phosphate => N-Acetyl-L-glutamate 5-semialdehyde. N-Acetyl-L-glutamate 5-semialdehyde + Orthophosphate + NADP+ <=> N-Acetyl-L-glutamate 5-phosphate + NADPH + H+ (R03443, EC 1.2.1.38). Catalysed by N-acetyl-gamma-glutamyl-phosphate reductase: BAY15_2467.
4. N-Acetyl-L-glutamate 5-semialdehyde => N-Acetylornithine. N-Acetylornithine + 2-Oxoglutarate <=> N-Acetyl-L-glutamate 5-semialdehyde + L-Glutamate (R02283, EC 2.6.1.11). Catalysed by acetylornithine/N-succinyldiaminopimelate aminotransferase: BAY15_3037.
5. N-Acetylornithine + Carbamoyl phosphate => N-Acetyl-L-citrulline. Carbamoyl phosphate + N-Acetylornithine <=> Orthophosphate + N-Acetyl-L-citrulline (R07245, EC 2.1.3.9). Catalysed by N-acetylornithine carbamoyltransferase: BAY15_2472.
6. N-Acetyl-L-citrulline => L-Citrulline. N-Acetyl-L-citrulline + H2O <=> Acetate + L-Citrulline (R09107, EC 3.5.1.16). Catalysed by acetylornithine deacetylase: BAY15_2470.
7. L-Citrulline + L-Aspartate => N-(L-Arginino)succinate. ATP + L-Citrulline + L-Aspartate <=> AMP + Diphosphate + N-(L-Arginino)succinate (R01954, EC 6.3.4.5). Catalysed by argininosuccinate synthase: BAY15_2471.
8. N-(L-Arginino)succinate => L-Arginine + Fumarate. N-(L-Arginino)succinate <=> Fumarate + L-Arginine (R01086, EC 4.3.2.1). Catalysed by argininosuccinate lyase: BAY15_2466.

Reaction sequence 5
1. Phosphoenolpyruvate + D-Erythrose 4-phosphate => 2-Dehydro-3-deoxy-D-arabino-heptonate 7-phosphate. Phosphoenolpyruvate + D-Erythrose 4-phosphate + H2O <=> 2-Dehydro-3-deoxy-D-arabino-heptonate 7-phosphate + Orthophosphate (R01826, EC 2.5.1.54). Catalysed by 3-deoxy-7-phosphoheptulonate synthase: BAY15_0953, BAY15_3357.
2. 2-Dehydro-3-deoxy-D-arabino-heptonate 7-phosphate => 3-Dehydroquinate. 2-Dehydro-3-deoxy-D-arabino-heptonate 7-phosphate <=> 3-Dehydroquinate + Orthophosphate (R03083, EC 4.2.3.4). Catalysed by 3-dehydroquinate synthase: BAY15_2791.
3. 3-Dehydroquinate => 3-Dehydroshikimate. 3-Dehydroquinate <=> 3-Dehydroshikimate + H2O (R03084, EC 4.2.1.10). Catalysed by 3-dehydroquinate dehydratase I: BAY15_0312; 3-dehydroquinate dehydratase II: BAY15_3390.
4. 3-Dehydroshikimate => Shikimate. Shikimate + NADP+ <=> 3-Dehydroshikimate + NADPH + H+ (R02413, EC 1.1.1.25). Catalysed by shikimate dehydrogenase: BAY15_3567.
5. Shikimate => Shikimate 3-phosphate. ATP + Shikimate <=> ADP + Shikimate 3-phosphate (R02412, EC 2.7.1.71). Catalysed by shikimate kinase: BAY15_2790.
6. Shikimate 3-phosphate => 5-O-(1-Carboxyvinyl)-3-phosphoshikimate. Phosphoenolpyruvate + Shikimate 3-phosphate <=> Orthophosphate + 5-O-(1-Carboxyvinyl)-3-phosphoshikimate (R03460, EC 2.5.1.19). Catalysed by 3-phosphoshikimate 1-carboxyvinyltransferase: BAY15_2296.
7. 5-O-(1-Carboxyvinyl)-3-phosphoshikimate => Chorismate. 5-O-(1-Carboxyvinyl)-3-phosphoshikimate <=> Chorismate + Orthophosphate (R01714, EC 4.2.3.5). Catalysed by chorismate synthase: BAY15_2601.

Reaction sequence 6
1. Chorismate => Anthranilate. Chorismate + Ammonia <=> Anthranilate + Pyruvate + H2O (R00985, EC 4.1.3.27). Catalysed by anthranilate synthase component I: BAY15_3466; anthranilate synthase component II: BAY15_3465. Alternatively: Chorismate + L-Glutamine <=> Anthranilate + Pyruvate + L-Glutamate (R00986, EC 4.1.3.27). Catalysed by anthranilate synthase component I: BAY15_3466; anthranilate synthase component II: BAY15_3465.
2. Anthranilate => N-(5-Phospho-D-ribosyl)anthranilate. N-(5-Phospho-D-ribosyl)anthranilate + Diphosphate <=> Anthranilate + 5-Phospho-alpha-D-ribose 1-diphosphate (R01073, EC 2.4.2.18). Catalysed by anthranilate phosphoribosyltransferase: BAY15_3464.
3. N-(5-Phospho-D-ribosyl)anthranilate <=> 1-(2-Carboxyphenylamino)-1-deoxy-D-ribulose 5-phosphate (R03509, EC 5.3.1.24). Catalysed by phosphoribosylanthranilate isomerase: BAY15_2596.
4. 1-(2-Carboxyphenylamino)-1-deoxy-D-ribulose 5-phosphate => Indoleglycerol phosphate. 1-(2-Carboxyphenylamino)-1-deoxy-D-ribulose 5-phosphate <=> Indoleglycerol phosphate + CO2 + H2O (R03508, EC 4.1.1.48). Catalysed by indole-3-glycerol phosphate synthase: BAY15_3463.
5. Indoleglycerol phosphate => L-Tryptophan. L-Serine + Indoleglycerol phosphate <=> L-Tryptophan + D-Glyceraldehyde 3-phosphate + H2O (R02722, EC 4.2.1.20). Catalysed by tryptophan synthase alpha chain: BAY15_2586; tryptophan synthase beta chain: BAY15_2588.

Reaction sequence 7
1. Glycerone phosphate <=> D-Glyceraldehyde 3-phosphate. D-Glyceraldehyde 3-phosphate <=> Glycerone phosphate (R01015, EC 5.3.1.1). Catalysed by triosephosphate isomerase (TIM): BAY15_2579.
2. D-Glyceraldehyde 3-phosphate <=> 3-Phospho-D-glyceroyl phosphate. D-Glyceraldehyde 3-phosphate + Orthophosphate + NAD+ <=> 3-Phospho-D-glyceroyl phosphate + NADH + H+ (R01061, EC 1.2.1.12). Catalysed by glyceraldehyde 3-phosphate dehydrogenase (phosphorylating): BAY15_2976.
3. 3-Phospho-D-glyceroyl phosphate <=> 3-Phospho-D-glycerate. ATP + 3-Phospho-D-glycerate <=> ADP + 3-Phospho-D-glyceroyl phosphate (R01512, EC 2.7.2.3). Catalysed by phosphoglycerate kinase: BAY15_2973.
4. 3-Phospho-D-glycerate <=> 2-Phospho-D-glycerate. 2-Phospho-D-glycerate <=> 3-Phospho-D-glycerate (R01518, EC 5.4.2.11). Catalysed by 2,3-bisphosphoglycerate-dependent phosphoglycerate mutase: BAY15_1321.
5. 2-Phospho-D-glycerate <=> Phosphoenolpyruvate. 2-Phospho-D-glycerate <=> Phosphoenolpyruvate + H2O (R00658, EC 4.2.1.11). Catalysed by enolase 1/2/3: BAY15_1537.
6. Phosphoenolpyruvate => Pyruvate. ATP + Pyruvate <=> ADP + Phosphoenolpyruvate (R00200, EC 2.7.1.40). Catalysed by pyruvate kinase: BAY15_2971.

Reaction sequence 8
1. L-Aspartate => 4-Phospho-L-aspartate. Reaction R00480 (BAY15_1743, BAY15_1163), as in step 1 of reaction sequence 2.
2. 4-Phospho-L-aspartate => L-Aspartate 4-semialdehyde. Reaction R02291 (BAY15_2599), as in step 2 of reaction sequence 2.
3. L-Aspartate 4-semialdehyde => L-Homoserine. L-Homoserine + NAD+ <=> L-Aspartate 4-semialdehyde + NADH + H+ (R01773, EC 1.1.1.3). Catalysed by homoserine dehydrogenase: BAY15_2805; bifunctional aspartokinase / homoserine dehydrogenase 1: BAY15_1743. Alternatively: L-Homoserine + NADP+ <=> L-Aspartate 4-semialdehyde + NADPH + H+ (R01775, EC 1.1.1.3). Catalysed by homoserine dehydrogenase: BAY15_2805; bifunctional aspartokinase / homoserine dehydrogenase 1: BAY15_1743.
4. L-Homoserine => O-Phospho-L-homoserine. ATP + L-Homoserine <=> ADP + O-Phospho-L-homoserine (R01771, EC 2.7.1.39). Catalysed by homoserine kinase: BAY15_1744.
5. O-Phospho-L-homoserine => L-Threonine. O-Phospho-L-homoserine + H2O <=> L-Threonine + Orthophosphate (R01466, EC 4.2.3.1). Catalysed by threonine synthase: BAY15_1745.

Reaction sequence 9
1. D-Fructose 6-phosphate + D-Glyceraldehyde 3-phosphate <=> D-Erythrose 4-phosphate + D-Xylulose 5-phosphate (R01067, EC 2.2.1.1). Catalysed by transketolase: BAY15_2985.
2. D-Erythrose 4-phosphate + D-Fructose 6-phosphate <=> Sedoheptulose 7-phosphate + D-Glyceraldehyde 3-phosphate. Sedoheptulose 7-phosphate + D-Glyceraldehyde 3-phosphate <=> D-Erythrose 4-phosphate + D-Fructose 6-phosphate (R08575, EC 2.2.1.2). Catalysed by transaldolase: BAY15_0870.
3. Sedoheptulose 7-phosphate + D-Glyceraldehyde 3-phosphate <=> D-Ribose 5-phosphate + D-Xylulose 5-phosphate (R01641, EC 2.2.1.1). Catalysed by transketolase: BAY15_2985.
4. D-Xylulose 5-phosphate <=> D-Ribulose 5-phosphate. D-Ribulose 5-phosphate <=> D-Xylulose 5-phosphate (R01529, EC 5.1.3.1). Catalysed by ribulose-phosphate 3-epimerase: BAY15_3472.
5. D-Ribulose 5-phosphate <=> D-Ribose 5-phosphate. D-Ribose 5-phosphate <=> D-Ribulose 5-phosphate (R01056, EC 5.3.1.6). Catalysed by ribose 5-phosphate isomerase A: BAY15_3029.

Reaction sequence 10
1. Oxaloacetate + Acetyl-CoA => Citrate. Citrate + CoA <=> Acetyl-CoA + H2O + Oxaloacetate (R00351, EC 2.3.3.1, 2.3.3.5). Catalysed by citrate synthase: BAY15_3007; 2-methylcitrate synthase: BAY15_2783.
2. Citrate => Isocitrate. Citrate <=> cis-Aconitate + H2O (R01325, EC 4.2.1.3). Catalysed by aconitate hydratase 2 / 2-methylisocitrate dehydratase: BAY15_1807; aconitate hydratase A / 2-methylisocitrate dehydratase: BAY15_1804. Then: Isocitrate <=> cis-Aconitate + H2O (R01900, EC 4.2.1.3). Catalysed by aconitate hydratase 2 / 2-methylisocitrate dehydratase: BAY15_1807; aconitate hydratase A / 2-methylisocitrate dehydratase: BAY15_1804. Alternatively: Citrate <=> Isocitrate (R01324, EC 4.2.1.3). Catalysed by aconitate hydratase 2 / 2-methylisocitrate dehydratase: BAY15_1807; aconitate hydratase A / 2-methylisocitrate dehydratase: BAY15_1804.
3. Isocitrate => 2-Oxoglutarate. Isocitrate + NADP+ <=> Oxalosuccinate + NADPH + H+ (R01899, EC 1.1.1.42). Catalysed by isocitrate dehydrogenase: BAY15_3430. Then: Oxalosuccinate <=> 2-Oxoglutarate + CO2 (R00268, EC 1.1.1.42). Catalysed by isocitrate dehydrogenase: BAY15_3430. Alternatively: Isocitrate + NADP+ <=> 2-Oxoglutarate + CO2 + NADPH + H+ (R00267, EC 1.1.1.42). Catalysed by isocitrate dehydrogenase: BAY15_3430. Alternatively: Isocitrate + NAD+ <=> 2-Oxoglutarate + CO2 + NADH + H+ (R00709, EC 1.1.1.41). Catalysed by isocitrate dehydrogenase (NAD+): BAY15_0997.

Reaction sequence 11
1. Chorismate <=> Prephenate (R01715, EC 5.4.99.5). Catalysed by chorismate mutase / prephenate dehydratase: BAY15_2297.
2. Prephenate => Phenylpyruvate. Prephenate <=> Phenylpyruvate + H2O + CO2 (R01373, EC 4.2.1.51). Catalysed by chorismate mutase / prephenate dehydratase: BAY15_2297.
3. Phenylpyruvate => L-Phenylalanine. L-Phenylalanine + 2-Oxoglutarate <=> Phenylpyruvate + L-Glutamate (R00694, EC 2.6.1.57, 2.6.1.9). Catalysed by histidinol-phosphate aminotransferase: BAY15_1751, BAY15_2332; aromatic-amino-acid transaminase: BAY15_0145.

Reaction sequence 12
1. Chorismate => Prephenate. Reaction R01715 (BAY15_2297), as in step 1 of reaction sequence 11.
2. Prephenate => 3-(4-Hydroxyphenyl)pyruvate. Prephenate + NAD+ <=> 3-(4-Hydroxyphenyl)pyruvate + CO2 + NADH + H+ (R01728, EC 1.3.1.12). Catalysed by prephenate dehydrogenase: BAY15_1657.
3. 3-(4-Hydroxyphenyl)pyruvate => L-Tyrosine. L-Tyrosine + 2-Oxoglutarate <=> 3-(4-Hydroxyphenyl)pyruvate + L-Glutamate (R00734, EC 2.6.1.57, 2.6.1.9). Catalysed by histidinol-phosphate aminotransferase: BAY15_1751, BAY15_2332; aromatic-amino-acid transaminase: BAY15_0145.

Reaction sequence 13
1. L-Glutamate => L-Glutamyl 5-phosphate. ATP + L-Glutamate <=> ADP + L-Glutamyl 5-phosphate (R00239, EC 2.7.2.11). Catalysed by glutamate 5-kinase: BAY15_2464.
2. L-Glutamyl 5-phosphate => L-Glutamate 5-semialdehyde. L-Glutamate 5-semialdehyde + Orthophosphate + NADP+ <=> L-Glutamyl 5-phosphate + NADPH + H+ (R03313, EC 1.2.1.41). Catalysed by glutamate-5-semialdehyde dehydrogenase: BAY15_2463.
3. L-Glutamate 5-semialdehyde => (S)-1-Pyrroline-5-carboxylate. L-Glutamate 5-semialdehyde <=> (S)-1-Pyrroline-5-carboxylate + H2O (R03314). Non-enzymatic.
4. (S)-1-Pyrroline-5-carboxylate => L-Proline. L-Proline + NADP+ <=> (S)-1-Pyrroline-5-carboxylate + NADPH + H+ (R01251, EC 1.5.1.2). Catalysed by pyrroline-5-carboxylate reductase: BAY15_1085.

Reaction sequence 14
1. L-Serine + L-Homocysteine => L-Cystathionine. L-Serine + L-Homocysteine <=> L-Cystathionine + H2O (R01290, EC 4.2.1.22). Catalysed by cystathionine beta-synthase: BAY15_0692.
2. L-Cystathionine => L-Cysteine. L-Cystathionine + H2O <=> L-Cysteine + Ammonia + 2-Oxobutanoate (R01001, EC 4.4.1.1). Catalysed by cystathionine gamma-lyase: BAY15_0693.

Reaction sequence 15 (genes listed for only part of it)
1. L-Aspartate => 4-Phospho-L-aspartate. Reaction R00480 (BAY15_1743, BAY15_1163), as in step 1 of reaction sequence 2.
2. 4-Phospho-L-aspartate => L-Aspartate 4-semialdehyde. Reaction R02291 (BAY15_2599), as in step 2 of reaction sequence 2.
3. L-Aspartate 4-semialdehyde => L-Homoserine. Reaction R01773 (BAY15_2805, BAY15_1743), as in step 3 of reaction sequence 8. Alternatively: Reaction R01775 (BAY15_2805, BAY15_1743), as in step 3 of reaction sequence 8.
4. L-Homoserine => O-Succinyl-L-homoserine. Succinyl-CoA + L-Homoserine <=> CoA + O-Succinyl-L-homoserine (R01777, EC 2.3.1.46). Catalysed by homoserine O-acetyltransferase/O-succinyltransferase: BAY15_2445, BAY15_2807.
5. O-Succinyl-L-homoserine => L-Cystathionine. O-Succinyl-L-homoserine + L-Cysteine <=> L-Cystathionine + Succinate (R03260, EC 2.5.1.48). Catalysed by cystathionine gamma-synthase: BAY15_2806.
6. From the product of step 3: L-Homoserine => O-Phospho-L-homoserine. Reaction R01771 (BAY15_1744), as in step 4 of reaction sequence 8.
7. O-Phospho-L-homoserine => L-Cystathionine. Reaction R13363. No gene is listed for this step.
8. L-Cystathionine => L-Homocysteine. Reaction R01286. No gene is listed for this step.
9. L-Homocysteine => L-Methionine. 5-Methyltetrahydrofolate + L-Homocysteine <=> Tetrahydrofolate + L-Methionine (R00946, EC 2.1.1.13). Catalysed by 5-methyltetrahydrofolate--homocysteine methyltransferase: BAY15_2358, BAY15_2359. Alternatively: 5-Methyltetrahydropteroyltri-L-glutamate + L-Homocysteine <=> Tetrahydropteroyltri-L-glutamate + L-Methionine (R04405, EC 2.1.1.14). Catalysed by 5-methyltetrahydropteroyltriglutamate--homocysteine methyltransferase: BAY15_0374.

Reaction sequence 16 (genes listed for only part of it)
1. Pyruvate => (R)-2-Methylmalate. Reaction R07399. No gene is listed for this step.
2. (R)-2-Methylmalate => 2-Methylmaleate. (R)-2-Methylmalate <=> 2-Methylmaleate + H2O (R03896, EC 4.2.1.35). Catalysed by 3-isopropylmalate/(R)-2-methylmalate dehydratase large subunit: BAY15_3074; 3-isopropylmalate/(R)-2-methylmalate dehydratase small subunit: BAY15_3075.
3. 2-Methylmaleate => D-erythro-3-Methylmalate. 2-Methylmaleate + H2O <=> D-erythro-3-Methylmalate (R03898, EC 4.2.1.35). Catalysed by 3-isopropylmalate/(R)-2-methylmalate dehydratase large subunit: BAY15_3074; 3-isopropylmalate/(R)-2-methylmalate dehydratase small subunit: BAY15_3075.
4. D-erythro-3-Methylmalate => 2-Oxobutanoate. 2-Oxobutanoate + CO2 + NADH + H+ <=> D-erythro-3-Methylmalate + NAD+ (R00994, EC 1.1.1.85). Catalysed by 3-isopropylmalate dehydrogenase: BAY15_3076.

Reaction sequence 17 (genes listed for only part of it)
1. 3-Phospho-D-glycerate <=> 3-Phosphonooxypyruvate. 3-Phospho-D-glycerate + NAD+ <=> 3-Phosphonooxypyruvate + NADH + H+ (R01513, EC 1.1.1.95). Catalysed by D-3-phosphoglycerate dehydrogenase / 2-oxoglutarate reductase: BAY15_1774.
2. 3-Phosphonooxypyruvate <=> O-Phospho-L-serine. O-Phospho-L-serine + 2-Oxoglutarate <=> 3-Phosphonooxypyruvate + L-Glutamate (R04173, EC 2.6.1.52). Catalysed by phosphoserine aminotransferase: BAY15_2298.
3. O-Phospho-L-serine => L-Serine. Reaction R00582. No gene is listed for this step.

Further reactions
L-Threonine => 2-Oxobutanoate. L-Threonine <=> 2-Oxobutanoate + Ammonia (R00996, EC 4.3.1.19). Catalysed by threonine dehydratase: BAY15_3071, BAY15_3551.
L-Methionine => S-Adenosyl-L-methionine. Orthophosphate + Diphosphate + S-Adenosyl-L-methionine <=> ATP + L-Methionine + H2O (R00177, EC 2.5.1.6). Catalysed by S-adenosylmethionine synthetase: BAY15_0825.
N-Acetylornithine => L-Ornithine. N-Acetylornithine + H2O <=> Acetate + L-Ornithine (R00669, EC 3.5.1.16). Catalysed by acetylornithine deacetylase: BAY15_2470.
L-Arginine => L-Ornithine + Urea. L-Arginine + H2O <=> L-Ornithine + Urea (R00551, EC 3.5.3.1). Catalysed by arginase: BAY15_0437.
D-Fructose 6-phosphate <=> D-Fructose 1,6-bisphosphate. ATP + D-Fructose 6-phosphate <=> ADP + D-Fructose 1,6-bisphosphate (R00756, EC 2.7.1.11). Catalysed by ATP-dependent phosphofructokinase / diphosphate-dependent phosphofructokinase: BAY15_3047.
D-Fructose 1,6-bisphosphate <=> D-Glyceraldehyde 3-phosphate. D-Fructose 1,6-bisphosphate <=> Glycerone phosphate + D-Glyceraldehyde 3-phosphate (R01068, EC 4.1.2.13). Catalysed by fructose-bisphosphate aldolase, class I: BAY15_2970.
Prephenate => L-Arogenate. Oxaloacetate + L-Arogenate <=> L-Aspartate + Prephenate (R01731, EC 2.6.1.57). Catalysed by aromatic-amino-acid transaminase: BAY15_0145.
L-Arogenate => L-Phenylalanine. L-Arogenate <=> L-Phenylalanine + H2O + CO2 (R00691, EC 4.2.1.51). Catalysed by chorismate mutase / prephenate dehydratase: BAY15_2297.
O-Acetyl-L-serine + Hydrogen sulfide => L-Cysteine. O-Acetyl-L-serine + Hydrogen sulfide <=> L-Cysteine + Acetate (R00897, EC 2.5.1.47). Catalysed by cysteine synthase: BAY15_2967, BAY15_3239.
D-Ribose 5-phosphate => 5-Phospho-alpha-D-ribose 1-diphosphate. ATP + D-Ribose 5-phosphate <=> AMP + 5-Phospho-alpha-D-ribose 1-diphosphate (R01049, EC 2.7.6.1). Catalysed by ribose-phosphate pyrophosphokinase: BAY15_0906.
3-Methyl-2-oxobutanoic acid => alpha-Isopropylmalate. alpha-Isopropylmalate + CoA <=> Acetyl-CoA + 3-Methyl-2-oxobutanoic acid + H2O (R01213, EC 2.3.3.13). Catalysed by 2-isopropylmalate synthase: BAY15_3072.
alpha-Isopropylmalate => (2R,3S)-3-Isopropylmalate. (2R,3S)-3-Isopropylmalate <=> alpha-Isopropylmalate (R10170, EC 4.2.1.33). Catalysed by 3-isopropylmalate/(R)-2-methylmalate dehydratase large subunit: BAY15_3074; 3-isopropylmalate/(R)-2-methylmalate dehydratase small subunit: BAY15_3075.
(2R,3S)-3-Isopropylmalate => 4-Methyl-2-oxopentanoate. (2R,3S)-3-Isopropylmalate + NAD+ <=> 4-Methyl-2-oxopentanoate + CO2 + NADH + H+ (R10052, EC 1.1.1.85). Catalysed by 3-isopropylmalate dehydrogenase: BAY15_3076.
L-Aspartate => L-Asparagine. ATP + L-Aspartate + L-Glutamine + H2O <=> AMP + Diphosphate + L-Asparagine + L-Glutamate (R00578, EC 6.3.5.4). Catalysed by asparagine synthase (glutamine-hydrolysing): BAY15_1402, BAY15_2384.
L-Glutamate => L-Glutamine. ATP + L-Glutamate + Ammonia <=> ADP + Orthophosphate + L-Glutamine (R00253, EC 6.3.1.2). Catalysed by glutamine synthetase: BAY15_0242, BAY15_1459.
L-Glutamine => L-Glutamate. 2 L-Glutamate + NADP+ <=> L-Glutamine + 2-Oxoglutarate + NADPH + H+ (R00114, EC 1.4.1.13). Catalysed by glutamate synthase (NADPH) large chain: BAY15_0204; glutamate synthase (NADPH) small chain: BAY15_0203.
Glycine <=> L-Serine. 5,10-Methylenetetrahydrofolate + Glycine + H2O <=> Tetrahydrofolate + L-Serine (R00945, EC 2.1.2.1). Catalysed by glycine hydroxymethyltransferase: BAY15_0776.
L-Serine => Pyruvate. L-Serine <=> Pyruvate + Ammonia (R00220, EC 4.3.1.17, 4.3.1.19). Catalysed by L-serine dehydratase: BAY15_2803; threonine dehydratase: BAY15_3071, BAY15_3551.
2-Oxoglutarate <=> L-Glutamate. L-Alanine + 2-Oxoglutarate <=> Pyruvate + L-Glutamate (R00258, EC 2.6.1.2). Catalysed by alanine-synthesizing transaminase: BAY15_3107.
(S)-1-Pyrroline-5-carboxylate => L-Proline. L-Proline + NAD+ <=> (S)-1-Pyrroline-5-carboxylate + NADH + H+ (R01248, EC 1.5.1.2). Catalysed by pyrroline-5-carboxylate reductase: BAY15_1085.
O-Phospho-L-serine => L-Cysteine. O-Phospho-L-serine + Hydrogen sulfide <=> L-Cysteine + Orthophosphate (R07274, EC 2.5.1.47). Catalysed by cysteine synthase: BAY15_2967, BAY15_3239.
L-Phenylalanine => L-Tyrosine. Tetrahydrobiopterin + L-Phenylalanine + Oxygen <=> Dihydrobiopterin + L-Tyrosine + H2O (R01795, EC 1.14.16.1). Catalysed by phenylalanine-4-hydroxylase: BAY15_0171.
L-Histidinol => L-Histidine. L-Histidinol + 2 NAD+ + H2O <=> L-Histidine + 2 NADH + 2 H+ (R01158, EC 1.1.1.23). Catalysed by histidinol dehydrogenase: BAY15_1750.
L-Leucine <=> 4-Methyl-2-oxopentanoate. L-Leucine + 2-Oxoglutarate <=> 4-Methyl-2-oxopentanoate + L-Glutamate (R01090, EC 2.6.1.42). Catalysed by branched-chain amino acid aminotransferase: BAY15_0892.

This pathway is Biosynthesis of amino acids - Stenotrophomonas rhizophila.
KEGG pathway srh01230
Class: Pathway map

This map presents a modular architecture of the biosynthesis pathways of twenty amino acids, which may be viewed as consisting of the core part and its extensions. The core part is the KEGG module for conversion of three-carbon compounds from glyceraldehyde-3P to pyruvate, together with the pathways around serine and glycine. This KEGG module is the most conserved one in the KEGG MODULE database and is found in almost all the completely sequenced genomes. The extensions are the pathways containing the reaction modules RM001, RM033, RM032, and RM002 for biosynthesis of branched-chain amino acids (left) and basic amino acids (bottom), and the pathways for biosynthesis of histidine and aromatic amino acids (top right). It is interesting to note that the so-called essential amino acids that cannot be synthesized in human and other organisms generally appear in these extensions. Furthermore, the bottom extension of basic amino acids appears to be most divergent containing multiple pathways for lysine biosynthesis and multiple gene sets for arginine biosynthesis.

Modules complete in this genome
Valine/isoleucine biosynthesis, pyruvate => valine / 2-oxobutanoate => isoleucine (M00019)
Shikimate pathway, phosphoenolpyruvate + erythrose-4P => chorismate (M00022)
Tryptophan biosynthesis, chorismate => tryptophan (M00023)
Phenylalanine biosynthesis, chorismate => phenylpyruvate => phenylalanine (M00024)
Tyrosine biosynthesis, chorismate => HPP => tyrosine (M00025)
Histidine biosynthesis, PRPP => histidine (M00026)
Ornithine biosynthesis, glutamate => ornithine (M00028)
Cysteine biosynthesis, homocysteine + serine => cysteine (M00338)
Citrate cycle, first carbon oxidation, oxaloacetate => 2-oxoglutarate (M00010)
Glycolysis, core module involving three-carbon compounds (M00002)
PRPP biosynthesis, ribose-5P => PRPP (M00005)
Pentose phosphate pathway, non-oxidative phase, fructose-6P => ribose-5P (M00007)
Proline biosynthesis, glutamate => proline (M00015)
Lysine biosynthesis, succinyl-DAP pathway, aspartate => lysine (M00016)
Threonine biosynthesis, aspartate => homoserine => threonine (M00018)
Isoleucine biosynthesis, threonine => 2-oxobutanoate => isoleucine (M00570)
Leucine biosynthesis, 2-oxoisovalerate => 2-oxoisocaproate (M00432)
Arginine biosynthesis, glutamate => acetylcitrulline => arginine (M00845)
